Toluene degradation (SMP0525725)

Organism: Vibrio cholerae
Category: Metabolite Pathway / Metabolic
Propagated by homology from SMP0246278

Description
Toluene degradation allows bacteria to use toluene, a common environmental pollutant, as both a carbon and energy source. Toluene enters the bacterial cell by passive diffusion due to its hydrophobic nature. Once within the cell, toluene undergoes a variety of enzymatic reactions. The first step is for the Gamma-Subunit of benzylsuccinate synthase to convert it into benzylsuccinate. This intermediate is then converted to Benzylsuccinyl-CoA by subunit of Benzylsuccinate CoA-transferases. Subsequently, Benzylsuccinyl-CoA undergoes a series of enzymatic reactions to form Benzoylsuccinyl-CoA, and finally benzoyl-CoA, which enters the benzoate degradation pathway, providing the bacteria with energy and carbon for growth and survival.